Phenylpropanoid biosynthesis in Salmonella enterica subsp enterica serovar Enteritidis str SE15 1
Subsystem of AGORA2 Salmonella enterica subsp enterica serovar Enteritidis str SE15 1, a genome-scale metabolic model of Salmonella enterica subsp enterica serovar Enteritidis str SE15 1, version 2.01. It holds 4 reactions and 2 genes.

1. Coniferyl aldehyde:NADP oxidoreductase (CALDHOR)
   Coniferaldehyde + H2O + NADP+ ⇌ Ferulate + 2 H+ + NADPH  (cytosol)
   Genes: WP_000173208.1 or SEEE151_RS39675

2. Coniferyl aldehyde:NAD oxidoreductase (CALDOR)
   Coniferaldehyde + H2O + NAD+ ⇌ Ferulate + 2 H+ + NADH  (cytosol)
   Genes: WP_000173208.1 or SEEE151_RS39675

3. sinapoyl aldehyde:NADP oxidoreductase (SALDOR)
   H2O + NADP+ + Sinapaldehyde ⇌ 2 H+ + NADPH + Sinapate  (cytosol)
   Genes: WP_000173208.1 or SEEE151_RS39675

4. sinapoyl aldehyde:NAD oxidoreductase (SPLALDOR)
   H2O + NAD+ + Sinapaldehyde ⇌ 2 H+ + NADH + Sinapate  (cytosol)
   Genes: WP_000173208.1 or SEEE151_RS39675